Glycolysis / Gluconeogenesis in Gardnerella vaginalis
Subsystem of 2702.502 (emmamglass/bacterialvaginosis_interactions), a genome-scale metabolic model of Gardnerella vaginalis. It holds 13 reactions and 14 genes.
The model file names no subsystems; reactions are grouped by the subsystem or pathway that their identifiers have in BiGG, VMH, KEGG or MetaCyc, so a group may be only a fragment of its pathway.
Identifiers like gvh:HMPREF9231_1023 are KEGG genes, often of other species, which seem to stand in for this genome's matching genes.

1. Alpha-D-Glucose-1-Phosphate Phosphohydrolase (rxn15095_c), EC 3.1.3.10
   Glucose-1-phosphate + H2O → ALPHA-D-GLUCOSE + Phosphate  (cytosol)
   Genes: gvh:HMPREF9231_1023

2. ATP:alpha-D-glucose 6-phosphotransferase (rxn38359_c), EC 2.7.1.1, 2.7.1.2
   ATP + ALPHA-D-GLUCOSE ⇌ ADP + H+ + 6-O-phosphonato-alpha-D-glucopyranose  (cytosol)
   Genes: gvh:HMPREF9231_0053

3. RXN-6182 (rxn38399_c), EC 5.3.1.9
   6-O-phosphonato-alpha-D-glucopyranose ⇌ 6-O-phosphonato-beta-D-fructofuranose  (cytosol)
   Genes: gva:HMPREF0424_0343

4. pyruvate dehydrogenase E1 component alpha subunit (rxn31361_c), EC 1.2.4.1, 2.2.1.6, 4.1.1.1
   Pyruvate + TPP + H+ → CO2 + 2-Hydroxyethyl-ThPP  (cytosol)
   Genes: gva:HMPREF0424_1043

5. 2-Phospho-D-glycerate 2,3-phosphomutase (rxn35234_c), EC 5.4.2.1, 5.4.2.11, 5.4.2.12
   3-Phosphoglycerate ⇌ 2-Phospho-D-glycerate  (cytosol)
   Genes: bcho:BcFMB_06125 or mib:UY43_C0001G0586 or bact:AB656_04440 or dei:C4375_07845

6. 3-PGK (rxn38257_c), EC 2.7.2.3
   ATP + 3-Phosphoglycerate ⇌ 1,3-Bisphospho-D-glycerate + ADP  (cytosol)
   Genes: dsd:GD606_04755

7. 3-phosphoglyceraldehyde dehydrogenase (rxn38113_c), EC 1.2.1.12, 1.2.1.59
   Glyceraldehyde3-phosphate + NAD + Phosphate ⇌ NADH + H+ + 1,3-Bisphospho-D-glycerate  (cytosol)
   Genes: gva:HMPREF0424_0471

8. Phosphoglucomutase (rxn33867_c), EC 5.4.2.2, 5.4.2.5
   Glucose-1-phosphate ⇌ D-glucose-6-phosphate  (cytosol)
   Genes: gvg:HMPREF0421_20388 or scou:SCORR_v1c07590

9. Glucose-6-Phosphate Isomerase (rxn34220_c), EC 5.1.3.15, 5.3.1.9
   D-glucose-6-phosphate ⇌ beta-D-Glucose 6-phosphate  (cytosol)
   Genes: gva:HMPREF0424_0343

10. Glucose-6-Phosphate Isomerase (rxn33486_c), EC 5.3.1.9
   beta-D-Glucose 6-phosphate ⇌ D-fructose-6-phosphate  (cytosol)
   Genes: gva:HMPREF0424_0343

11. Glucokinase (rxn33404_c), EC 2.7.1.1, 2.7.1.2
   ATP + beta-D-Glucose ⇌ ADP + H+ + beta-D-Glucose 6-phosphate  (cytosol)
   Genes: gvh:HMPREF9231_0053

12. ALCOHOL-DEHYDROG-RXN (rxn38034_c), EC 1.1.1.1, 1.1.1.71
   Ethanol + NAD ⇌ NADH + H+ + Acetaldehyde  (cytosol)
   Genes: gva:HMPREF0424_0254

13. Triosephosphate Isomerase (rxn33035_c), EC 5.3.1.1
   Glyceraldehyde3-phosphate ⇌ Glycerone-phosphate  (cytosol)
   Genes: mif:Metin_1270

Genes: gvh:HMPREF9231_1023, gva:HMPREF0424_1043, bcho:BcFMB_06125, mib:UY43_C0001G0586, bact:AB656_04440, dei:C4375_07845, dsd:GD606_04755, gvg:HMPREF0421_20388, scou:SCORR_v1c07590, gva:HMPREF0424_0471, gva:HMPREF0424_0254, gva:HMPREF0424_0343, mif:Metin_1270, gvh:HMPREF9231_0053